One subsystem of Model Exported from COBRA Toolbox (emilpaulitz/PCM), a genome-scale metabolic model of Arabidopsis thaliana: 7 reactions and 2 genes.

reaction | equation | compartment | EC | gene rule | PMID
transport of tryptophan | L-Tryptophan [chloroplast] -> Melatonin biosynthesis ex-/import constraint [chloroplast] + L-Tryptophan [cytosol] | several | - | - | -
transport of serotonin | Melatonin biosynthesis ex-/import constraint [chloroplast] + Serotonin [cytosol] -> Serotonin [chloroplast] | several | - | - | -
acetyl-CoA:aralkylamine N-acetyltransferase | [FA0705] CoA 2:0 [Acetyl coenzyme A] + Serotonin -> Coenzyme A + N-Acetylserotonin | chloroplast | 2.3.1.87 | NSI [At1g32070] or AT1G26220 [At1g26220] | -
transport of N-Acetylserotonin | N-Acetylserotonin [chloroplast] -> Melatonin precursor export pseudo metabolite [chloroplast] + N-Acetylserotonin [cytosol] | several | - | - | -
transport of 5-methoxytryptamine | Melatonin biosynthesis ex-/import constraint [chloroplast] + 5-Methoxytryptamine [cytosol] -> 5-Methoxytryptamine [chloroplast] | several | - | - | -
SNAT reaction producing melatonin | [FA0705] CoA 2:0 [Acetyl coenzyme A] + 5-Methoxytryptamine -> Coenzyme A + Melatonin | chloroplast | - | NSI [At1g32070] | -
transport of melatonin | Melatonin [chloroplast] -> Melatonin precursor export pseudo metabolite [chloroplast] + Melatonin [cytosol] | several | - | - | -

Genes: NSI, AT1G26220

Subsystem: MetaCyc:serotonin and melatonin biosynthesis II